Phenylalanine, tyrosine and tryptophan biosynthesis in Lactobacillus casei (strain ATCC 334)
Subsystem of Path2Models BMID000000141645, a genome-scale metabolic model of Lactobacillus casei (strain ATCC 334). It holds 23 reactions and 22 genes.
The model assigns no subsystems; reactions are grouped by the KEGG pathway of their KEGG reaction, so a group may be only a fragment of its pathway. Arrows are two-way because the pipeline did not curate directions.

- H2O + D-glyceraldehyde 3-phosphate + L-tryptophan zwitterion ⇌ L-serine + (1S,2R)-1-C-(indol-3-yl)glycerol 3-phosphate(2-) in the intracellular. L-serine hydro-lyase [adding 1-C-(indol-3-yl)glycerol 3-phosphate; L-tryptophan and glyceraldehyde-3-phosphate-forming] (EC 4.2.1.20), encoded by LSEI_0074 or LSEI_0075 or MetaCyc_GH4S_74_MONOMER or MetaCyc_GH4S_75_MONOMER.
- indole + D-glyceraldehyde 3-phosphate ⇌ (1S,2R)-1-C-(indol-3-yl)glycerol 3-phosphate(2-) in the intracellular. (1S,2R)-1-C-(indol-3-yl)glycerol 3-phosphate D-glyceraldehyde-3-phosphate-lyase (EC 4.1.2.8, 4.2.1.20), encoded by LSEI_0074 or MetaCyc_GH4S_74_MONOMER or MetaCyc_GH4S_75_MONOMER.
- H(+) + 1-(2-carboxylatophenylamino)-1-deoxy-D-ribulose 5-phosphate(3-) ⇌ CO(2) + H2O + (1S,2R)-1-C-(indol-3-yl)glycerol 3-phosphate(2-) in the intracellular. 1-(2-Carboxyphenylamino)-1-deoxy-D-ribulose-5-phosphate carboxy-lyase(cyclizing) (EC 4.1.1.48), encoded by LSEI_0077 or MetaCyc_GH4S_77_MONOMER.
- H2O + L-tryptophan zwitterion ⇌ indole + L-serine in the intracellular. L-serine hydro-lyase (adding indole; L-tryptophan-forming) (EC 4.2.1.122, 4.2.1.20), encoded by LSEI_0075 or LSEI_0074 or MetaCyc_GH4S_74_MONOMER or MetaCyc_GH4S_75_MONOMER.
- 2-oxoglutarate + L-tyrosine zwitterion ⇌ 3-(4-hydroxyphenyl)pyruvate + L-glutamate in the intracellular. L-tyrosine:2-oxoglutarate aminotransferase (EC 2.6.1.1, 2.6.1.5, 2.6.1.57, 2.6.1.9), encoded by LSEI_1426 or LSEI_1436 or LSEI_2157.
- H(+) + H2O + dioxygen + L-tyrosine zwitterion ⇌ H(+) + NH4(+) + 3-(4-hydroxyphenyl)pyruvate + hydrogen peroxide in the intracellular. L-Tyrosine:oxygen oxidoreductase (deaminating) (EC 1.4.3.2), encoded by LSEI_1426 or LSEI_1436 or LSEI_2157.
- pyruvate + L-tyrosine zwitterion ⇌ 3-(4-hydroxyphenyl)pyruvate + L-alanine zwitterion in the intracellular. L-tyrosine:pyruvate aminotransferase (EC 2.6.1.58), encoded by LSEI_1426 or LSEI_1436 or LSEI_2157.
- pyruvate + L-phenylalanine ⇌ keto-phenylpyruvate + L-alanine zwitterion in the intracellular. L-phenylalanine:pyruvate aminotransferase (EC 2.6.1.58), encoded by LSEI_1426 or LSEI_1436 or LSEI_2157.
- 2-oxoglutarate + L-phenylalanine ⇌ keto-phenylpyruvate + L-glutamate in the intracellular. L-Phenylalanine:2-oxoglutarate aminotransferase (EC 2.6.1.1, 2.6.1.24, 2.6.1.42, 2.6.1.5, 2.6.1.57, 2.6.1.58, 2.6.1.60, 2.6.1.7, 2.6.1.9), encoded by LSEI_2157 or LSEI_1426 or LSEI_1436 or MetaCyc_GH4S_864_MONOMER or MetaCyc_GH4S_1485_MONOMER or MetaCyc_GH4S_2155_MONOMER or MetaCyc_GH4S_2744_MONOMER.
- H(+) + anthranilate + pyruvate + L-glutamate ⇌ chorismate(2-) + L-glutamine zwitterion in the intracellular. Chorismate pyruvate-lyase (amino-accepting) (EC 4.1.3.27), encoded by MetaCyc_GH4S_78_MONOMER.
- chorismate(2-) ⇌ prephenate in the intracellular. Chorismate pyruvatemutase (EC 5.4.99.5), encoded by LSEI_1046.
- oxaloacetate + L-arogenate(1-) ⇌ L-aspartate(1-) + prephenate in the intracellular. L-arogenate:2-oxoglutarate aminotransferase (EC 2.6.1.57, 2.6.1.78), encoded by LSEI_2157.
- chorismate(2-) + phosphate ⇌ 5-O-(1-carboxylatovinyl)-3-phosphonatoshikimate in the intracellular. 5-O-(1-Carboxyvinyl)-3-phosphoshikimate phosphate-lyase (chorismate-forming) (EC 4.2.3.5), no gene assigned.
- 3-phosphoshikimate + phosphoenolpyruvate ⇌ 5-O-(1-carboxylatovinyl)-3-phosphonatoshikimate + phosphate in the intracellular. Phosphoenolpyruvate:3-phosphoshikimate 5-O-(1-carboxyvinyl)-transferase (EC 2.5.1.19), encoded by MetaCyc_GH4S_477_MONOMER.
- H2O + NAD(+) + L-phenylalanine ⇌ H(+) + NADH(2-) + NH4(+) + keto-phenylpyruvate in the intracellular. L-phenylalanine:NAD+ oxidoreductase (deaminating) (EC 1.4.1.20, 1.4.1.9), encoded by LSEI_1426 or LSEI_1436 or LSEI_2157.
- H(+) + NADH(2-) + 3-Dehydroshikimate ⇌ shikimate + NAD(+) in the intracellular. shikimate:NAD+ 3-oxidoreductase (EC 1.1.1.-, 1.1.1.25, 1.1.1.282), encoded by LSEI_0476 or LSEI_0478.
- H(+) + NADPH + 3-Dehydroshikimate ⇌ NADP(+) + shikimate in the intracellular. Shikimate:NADP+ 3-oxidoreductase (EC 1.1.1.25, 1.1.1.282), encoded by LSEI_0476 or LSEI_0478 or MetaCyc_GH4S_475_MONOMER or MetaCyc_GH4S_477_MONOMER.
- 3-Dehydroshikimate + pyrroloquinoline quinol(3-) ⇌ pyrroloquinoline quinone + shikimate in the intracellular. Shikimate:pyrroloquinoline-quinone 3-oxidoreductase (EC 1.1.5.8, 1.1.99.25), encoded by LSEI_0476 or LSEI_0478.
- H(+) + 3-phosphoshikimate + ADP ⇌ ATP + shikimate in the intracellular. ATP:shikimate 3-phosphotransferase (EC 2.7.1.71), encoded by MetaCyc_GH4S_477_MONOMER.
- H2O + dioxygen + L-phenylalanine ⇌ NH4(+) + keto-phenylpyruvate + hydrogen peroxide in the intracellular. L-Phenylalanine:oxygen oxidoreductase (deaminating) (EC 1.4.3.2), encoded by LSEI_1426 or LSEI_1436 or LSEI_2157.
- anthranilate + 5-phosphoribosyl diphosphate ⇌ diphosphate(3-) + N-(5-phosphonato-beta-D-ribosyl)anthranilate in the intracellular. N-(5-Phospho-D-ribosyl)anthranilate:pyrophosphate phosphoribosyl-transferase (EC 2.4.2.18), encoded by LSEI_0078 or MetaCyc_GH4S_78_MONOMER.
- N-(5-phosphonato-beta-D-ribosyl)anthranilate ⇌ 1-(2-carboxylatophenylamino)-1-deoxy-D-ribulose 5-phosphate(3-) in the intracellular. N-(5-Phospho-beta-D-ribosyl)anthranilate ketol-isomerase (EC 5.3.1.24), encoded by LSEI_0076 or MetaCyc_GH4S_76_MONOMER.
- H2O + 3-Dehydroshikimate ⇌ (-)-3-dehydroquinate in the intracellular. 3-Dehydroquinate hydro-lyase (EC 4.2.1.10), encoded by MetaCyc_GH4S_475_MONOMER.

Genes: LSEI_0074, LSEI_0075, MetaCyc_GH4S_74_MONOMER, MetaCyc_GH4S_75_MONOMER, LSEI_1426, LSEI_1436, LSEI_2157, MetaCyc_GH4S_864_MONOMER, MetaCyc_GH4S_1485_MONOMER, MetaCyc_GH4S_2155_MONOMER, MetaCyc_GH4S_2744_MONOMER, LSEI_0077, MetaCyc_GH4S_77_MONOMER, LSEI_0076, MetaCyc_GH4S_76_MONOMER, LSEI_0078, MetaCyc_GH4S_78_MONOMER, LSEI_1046, LSEI_0476, LSEI_0478, MetaCyc_GH4S_475_MONOMER, MetaCyc_GH4S_477_MONOMER